Glycolysis and Gluconeogenesis in an organism or community that the file does not name
Subsystem of 2016_01_26_model (marichards/methanococcus), a genome-scale metabolic model of an organism or community that the file does not name. It holds 12 reactions and 9 genes.

1. 2-Phospho-D-glycerate hydro-lyase (rxn00459[c0]), EC 4.2.1.11
   2-Phospho-D-glycerate <=> H2O + Phosphoenolpyruvate  (cytosol)
   Genes: mmp0396
   KEGG R00658

2. ATP:pyruvate O2-phosphotransferase (rxn00148[c0]), EC 2.7.1.40
   ATP + Pyruvate <=> ADP + Phosphoenolpyruvate  (cytosol)
   Genes: mmp1605
   KEGG R00200

3. D-Glucose-6-phosphate ketol-isomerase (rxn00558[c0]), EC 5.3.1.9
   D-glucose-6-phosphate <=> D-fructose-6-phosphate  (cytosol)
   Genes: mmp1295
   KEGG R02740

4. beta-D-Glucose 6-phosphate ketol-isomerase (rxn02380[c0]), EC 5.3.1.9
   beta-D-Glucose 6-phosphate <=> D-fructose-6-phosphate  (cytosol)
   Genes: mmp1295
   KEGG R03321

5. D-Fructose-1,6-bisphosphate 1-phosphohydrolase (rxn00549[c0]), EC 3.1.3.11
   H2O + D-fructose-1,6-bisphosphate <=> H+ + Phosphate + D-fructose-6-phosphate  (cytosol)
   Genes: mmp0317
   KEGG R00762

6. D-Fructose-1,6-bisphosphate D-glyceraldehyde-3-phosphate-lyase (rxn00786[c0]), EC 4.1.2.13
   D-fructose-1,6-bisphosphate <=> Glycerone-phosphate + Glyceraldehyde3-phosphate  (cytosol)
   Genes: mmp0293
   KEGG R01068

7. D-glyceraldehyde-3-phosphate:ferredoxin oxidoreductase (rxn07191[c0]), EC 1.2.7.6
   H2O + Glyceraldehyde3-phosphate + Oxidizedferredoxin => 3 H+ + 3-Phosphoglycerate + Reducedferredoxin  (cytosol)
   Genes: mmp0945
   KEGG R07159

8. ATP:3-phospho-D-glycerate 1-phosphotransferase (rxn01100[c0]), EC 2.7.2.3
   H+ + ATP + 3-Phosphoglycerate <=> ADP + 1,3-Bisphospho-D-glycerate  (cytosol)
   Genes: mmp1532
   KEGG R01512

9. D-Glyceraldehyde-3-phosphate:NADP+ oxidoreductase(phosphorylating) (rxn00782[c0]), EC 1.2.1.12, 1.2.1.13, 1.2.1.59
   NADPH + 1,3-Bisphospho-D-glycerate => NADP + Phosphate + Glyceraldehyde3-phosphate  (cytosol)
   Genes: mmp0325
   KEGG R01063

10. D-Glyceraldehyde-3-phosphate:NAD+ oxidoreductase(phosphorylating) (rxn00781[c0]), EC 1.2.1.12, 1.2.1.13, 1.2.1.59
   NADP + Phosphate + Glyceraldehyde3-phosphate <=> NADPH + 1,3-Bisphospho-D-glycerate  (cytosol)
   Genes: mmp0325
   KEGG R01061

11. ATP:pyruvate,water phosphotransferase (rxn00147[c0]), EC 2.7.9.2
   H2O + ATP + Pyruvate => H+ + Phosphate + Phosphoenolpyruvate + AMP  (cytosol)
   Genes: mmp1094
   KEGG R00199

12. alpha-D-Glucose 6-phosphate ketol-isomerase (rxn01977[c0]), EC 5.1.3.15, 5.3.1.9
   D-glucose-6-phosphate <=> beta-D-Glucose 6-phosphate  (cytosol)
   Genes: mmp1295
   KEGG R02739

Genes: mmp0396, mmp1295, mmp0293, mmp0945, mmp0325, mmp1094, mmp0317, mmp1605, mmp1532